AGORA2 Enterococcus faecium UAA1433: Vitamin B6 metabolism
Organism: Enterococcus faecium UAA1433
4 reactions and 6 genes.

1. Erythrose 4-phosphate dehydrogenase (E4PD), EC 1.2.1.72
   D-Erythrose 4-phosphate + H2O + NAD+ <-> 4-Phospho-D-erythronate + 2 H+ + NADH  (cytosol)
   Genes: 1158554.3.2000.peg or 1158554.3.2258.peg
   MetaNetX MNXR1822

2. Erythronate 4-phosphate (4per) dehydrogenase (PERD), EC 1.1.1.290
   4-Phospho-D-erythronate + NAD+ <-> H+ + NADH + 2-Oxo-3-hydroxy-4-phosphobutanoate  (cytosol)
   Genes: 1158554.3.1433_4.peg or 1158554.3.658_4.peg or 1158554.3.659_4.peg
   MetaNetX MNXR4160

3. Pyridoxine biosynthesis glutamine amidotransferase (PLPS), EC 2.4.2.-
   Glyceraldehyde 3-phosphate + L-glutamine + D-ribulose 5-phosphate(2-) -> L-glutamate + 3 H2O + H+ + phosphate + Pyridoxal 5-phosphate  (cytosol)
   MetaNetX MNXR79873

4. Pyridoxal Kinase (PYDXK), EC 2.7.1.35
   ATP + Pyridoxal -> ADP + H+ + Pyridoxal 5-phosphate  (cytosol)
   Genes: 1158554.3.1895_12.peg
   Rhea 10227; KEGG R00174; MetaNetX MNXR103361